520.1019 (emmamglass/ProbioticsAndWomensHealth): genome-scale metabolic model of Bordetella pertussis
File 520.1019.sbml in the GitHub repository emmamglass/ProbioticsAndWomensHealth.

The model has 1333 reactions, 1469 metabolites and 1385 genes. Metabolites by compartment: cytosol 1426, extracellular 43.
The model file names no subsystems; reactions are grouped by the subsystem or pathway that their identifiers have in BiGG, VMH, KEGG or MetaCyc, so a group may be only a fragment of its pathway.

Subsystems (reactions, genes):
- Reactions with no subsystem: 102, 184
- Purine metabolism: 75, 98
- Pyrimidine metabolism: 47, 49
- Exchange and demand reactions: 44, 0
- Arginine and proline metabolism: 41, 65
- Fatty acid biosynthesis: 40, 53
- Transport: 38, 0
- Glycine, serine and threonine metabolism: 32, 53
- Cysteine and methionine metabolism: 27, 36
- Glycolysis / Gluconeogenesis: 25, 66
- Porphyrin and chlorophyll metabolism: 24, 32
- Ubiquinone and other terpenoid-quinone biosynthesis: 24, 28
- Valine, leucine and isoleucine degradation: 22, 55
- Fatty acid elongation: 21, 26
- Nicotinate and nicotinamide metabolism: 21, 32
- Lipopolysaccharide biosynthesis: 20, 25
- Phenylalanine metabolism: 20, 67
- Alanine, aspartate and glutamate metabolism: 20, 35
- Metabolism of xenobiotics by cytochrome P450: 20, 14
- Glycerophospholipid metabolism: 19, 19
- Phenylalanine, tyrosine and tryptophan biosynthesis: 19, 31
- Tryptophan metabolism: 19, 33
- Pentose phosphate pathway: 19, 20
- Amino sugar and nucleotide sugar metabolism: 17, 22
- Histidine metabolism: 17, 28
- Valine, leucine and isoleucine biosynthesis: 17, 25
- Pyruvate metabolism: 16, 35
- Folate biosynthesis: 16, 13
- Tyrosine metabolism: 16, 14
- Aminobenzoate degradation: 14, 22
- Benzoate degradation: 14, 26
- One carbon pool by folate: 14, 14
- Lysine biosynthesis: 13, 23
- Pantothenate and CoA biosynthesis: 13, 25
- Glyoxylate and dicarboxylate metabolism: 13, 39
- Vitamin B6 metabolism: 13, 16
- Propanoate metabolism: 12, 27
- Fructose and mannose metabolism: 12, 16
- Citrate cycle (TCA cycle): 12, 24
- Glutathione metabolism: 12, 18
- Methane metabolism: 12, 12
- Chlorocyclohexane and chlorobenzene degradation: 12, 8
- Terpenoid backbone biosynthesis: 11, 12
- Fatty Acid Degradation: 10, 61
- beta-Alanine metabolism: 10, 42
- Primary bile acid biosynthesis: 9, 8
- Riboflavin metabolism: 9, 8
- Drug metabolism - cytochrome P450: 8, 16
- Nitrogen metabolism: 8, 11
- Sulfur metabolism: 8, 17
- Thiamine metabolism: 8, 10
- Starch and sucrose metabolism: 7, 9
- Biotin metabolism: 7, 9
- Glucosinolate biosynthesis: 7, 5
- Chloroalkane and chloroalkene degradation: 7, 16
- Butanoate metabolism: 7, 6
- Fluorobenzoate degradation: 7, 6
- Drug metabolism - other enzymes: 6, 5
- Geraniol degradation: 6, 16
- Selenocompound metabolism: 6, 29
- C5-Branched dibasic acid metabolism: 6, 28
- Streptomycin biosynthesis: 6, 9
- Cyanoamino acid metabolism: 6, 9
- Ascorbate and aldarate metabolism: 6, 12
- Peptidoglycan biosynthesis: 6, 9
- Glycerolipid metabolism: 6, 15
- Pentose and glucuronate interconversions: 6, 15
- Taurine and hypotaurine metabolism: 5, 13
- Limonene and pinene degradation: 5, 25
- Lysine degradation: 5, 10
- Toluene degradation: 5, 6
- Galactose metabolism: 5, 6
- Xylene degradation: 5, 5
- Naphthalene degradation: 5, 6
- Steroid hormone biosynthesis: 5, 2
- Synthesis and degradation of ketone bodies: 4, 13
- D-Alanine metabolism: 4, 11
- Polycyclic aromatic hydrocarbon degradation: 4, 4
- Steroid biosynthesis: 4, 1
- Ether lipid metabolism: 4, 3
- fatty acid beta-oxidation II (peroxisome): 3, 19
- Phenylpropanoid biosynthesis: 3, 3
- Carotenoid biosynthesis: 3, 2
- Inositol phosphate metabolism: 3, 4
- Lipoic acid metabolism: 3, 3
- Caprolactam degradation: 3, 12
- D-Glutamine and D-glutamate metabolism: 3, 4
- Nitrotoluene degradation: 3, 2
- Carbon fixation pathways in prokaryotes: 3, 5
- alpha-Linolenic acid metabolism: 3, 1
- Monoterpenoid biosynthesis: 3, 1
- molybdenum cofactor biosynthesis: 2, 13
- Aminoacyl-tRNA biosynthesis: 2, 10
- Styrene degradation: 2, 8
- Steroid degradation: 2, 2
- Carbon fixation in photosynthetic organisms: 2, 3
- D-Arginine and D-ornithine metabolism: 2, 2
- Butirosin and neomycin biosynthesis: 2, 2
- Biosynthesis of type II polyketide products: 2, 1
- Phosphonate and phosphinate metabolism: 2, 3
- Arachidonic acid metabolism: 2, 2
- Biosynthesis of unsaturated fatty acids: 1, 29
- beta-alanine biosynthesis II: 1, 9
- pyruvate fermentation to acetate and lactate I: 1, 10
- unsaturated, even numbered fatty acid beta-oxidation: 1, 12
- Penicillin and cephalosporin biosynthesis: 1, 2
- S-methyl-5'-thioadenosine degradation III: 1, 2
- acetyl-CoA fermentation to butanoate II: 1, 2
- superpathway of cytosolic glycolysis (plants), pyruvate dehydrogenase and TCA cycle: 1, 6
- Kdo transfer to lipid IVA III (Chlamydia): 1, 2
- cyanate degradation: 1, 4
- superpathway of (Kdo)2-lipid A biosynthesis: 1, 2
- Dioxin degradation: 1, 2
- glycerol degradation V: 1, 1
- Sphingolipid metabolism: 1, 3
- Biosynthesis of type II polyketide backbone: 1, 1
- 4-hydroxyphenylacetate degradation: 1, 2
- dTDP-3-acetamido-alpha-D-fucose biosynthesis: 1, 1
- Biosynthesis of ansamycins: 1, 2
- Ethylbenzene degradation: 1, 1
- Retinol metabolism: 1, 4
- Caffeine metabolism: 1, 1
- N-Glycan biosynthesis: 1, 2
- Biosynthesis of vancomycin group antibiotics: 1, 1
- Polyketide sugar unit biosynthesis: 1, 1
- superpathway of seleno-compound metabolism: 1, 2
- Bisphenol degradation: 1, 1
- enterobacterial common antigen biosynthesis: 1, 1
- citrate lyase activation: 1, 1
- Glycosphingolipid biosynthesis - ganglio series: 1, 1
- L-leucine degradation I: 1, 0
- L-lysine biosynthesis I: 1, 0
- iron reduction and absorption: 1, 0
- nitrite-dependent anaerobic methane oxidation: 1, 0

Biomass reaction Biomass Reaction: 0.4 Protein biosynthesis + 0.15 RNA transcription + 0.05 DNA replication + 0.05 Lipid + 0.2 Cofactor Pool + 20 H2O + 20 ATP => Biomass + 20 ADP + 20 Phosphate